# Cardiolipin Biosynthesis CL(22:6(4Z,7Z,10Z,13Z,16Z,19Z)/18:2(9Z,12Z)/20:2(11Z,14Z)/18:0) (SMP0243685)

Organism: Homo sapiens
Category: Metabolite Pathway / Metabolic

## Summary
Cardiolipin (CL) is an important component of the inner mitochondrial membrane where it constitutes about 20% of the total lipid composition. It is essential for the optimal function of numerous enzymes that are involved in mitochondrial energy metabolism (Wikipedia). Cardiolipin biosynthesis occurs mainly in the mitochondria, but there also exists an alternative synthesis route for CDP-diacylglycerol that takes place in the endoplasmic reticulum. This second route may supplement this pathway. All membrane-localized enzymes are coloured dark green in the image. First, dihydroxyacetone phosphate (or glycerone phosphate) from glycolysis is used by the cytosolic enzyme glycerol-3-phosphate dehydrogenase [NAD(+)] to synthesize sn-glycerol 3-phosphate. Second, the mitochondrial outer membrane enzyme glycerol-3-phosphate acyltransferase esterifies an acyl-group to the sn-1 position of sn-glycerol 3-phosphate to form 1-acyl-sn-glycerol 3-phosphate (lysophosphatidic acid or LPA). Third, the enzyme 1-acyl-sn-glycerol-3-phosphate acyltransferase converts LPA into phosphatidic acid (PA or 1,2-diacyl-sn-glycerol 3-phosphate) by esterifying an acyl-group to the sn-2 position of the glycerol backbone. PA is then transferred to the inner mitochondrial membrane to continue cardiolipin synthesis. Fourth, magnesium-dependent phosphatidate cytidylyltransferase catalyzes the conversion of PA into CDP-diacylglycerol. Fifth, CDP-diacylglycerol--glycerol-3-phosphate 3-phosphatidyltransferase synthesizes phosphatidylglycerophosphate (PGP). Sixth, phosphatidylglycerophosphatase and protein-tyrosine phosphatase dephosphorylates PGP to form phosphatidylglycerol (PG). Last, cardiolipin synthase catalyzes the synthesis of cardiolipin by transferring a phosphatidyl group from a second CDP-diacylglycerol to PG. It requires a divalent metal cation cofactor.

## Proteins
Glycerol-3-phosphate dehydrogenase [NAD(+)], cytoplasmic (GPD1, P21695); 1-Acyl-sn-glycerol-3-phosphate acyltransferase epsilon (AGPAT5, Q9NUQ2); Phosphatidate cytidylyltransferase 2 (CDS2, O95674); CDP-diacylglycerol--glycerol-3-phosphate 3-phosphatidyltransferase, mitochondrial (PGS1, Q32NB8); Phosphatidylglycerophosphatase and protein-tyrosine phosphatase 1 (PTPMT1, Q8WUK0); Cardiolipin synthase (CRLS1, Q9UJA2); Glycerol-3-phosphate acyltransferase

## Genes in the diagram
GPAM

## Metabolites
CDP-DG(22:6(4Z,7Z,10Z,13Z,16Z,19Z)/18:2(9Z,12Z)); Coenzyme A; Cytidine monophosphate; Cytidine triphosphate; Dihydroxyacetone phosphate; Docosahexaenoyl-CoA; Glycerol 3-phosphate; Hydrogen Ion; Linoleoyl-CoA; LysoPA(22:6(4Z,7Z,10Z,13Z,16Z,19Z)/0:0); NAD; NADH; PA(22:6(4Z,7Z,10Z,13Z,16Z,19Z)/18:2(9Z,12Z)); PG(16:0/16:0); PGP(22:6(4Z,7Z,10Z,13Z,16Z,19Z)/18:2(9Z,12Z)); Phosphate; Pyrophosphate; Water

## Reactions among these elements
1. Dihydroxyacetone phosphate + NADH => Glycerol 3-phosphate + NAD; catalyst: Glycerol-3-phosphate dehydrogenase [NAD(+)], cytoplasmic (GPD1)
2. Docosahexaenoyl-CoA + Glycerol 3-phosphate => Coenzyme A + LysoPA(22:6(4Z,7Z,10Z,13Z,16Z,19Z)/0:0); catalyst: Glycerol-3-phosphate acyltransferase (GPAM)
3. LysoPA(22:6(4Z,7Z,10Z,13Z,16Z,19Z)/0:0) + Linoleoyl-CoA => PA(22:6(4Z,7Z,10Z,13Z,16Z,19Z)/18:2(9Z,12Z)) + Coenzyme A; catalyst: 1-Acyl-sn-glycerol-3-phosphate acyltransferase epsilon (AGPAT5)
4. Cytidine triphosphate + PA(22:6(4Z,7Z,10Z,13Z,16Z,19Z)/18:2(9Z,12Z)) => Pyrophosphate + CDP-DG(22:6(4Z,7Z,10Z,13Z,16Z,19Z)/18:2(9Z,12Z)); catalyst: Phosphatidate cytidylyltransferase 2 (CDS2)
5. CDP-DG(22:6(4Z,7Z,10Z,13Z,16Z,19Z)/18:2(9Z,12Z)) + Glycerol 3-phosphate => PGP(22:6(4Z,7Z,10Z,13Z,16Z,19Z)/18:2(9Z,12Z)) + Cytidine monophosphate; catalyst: CDP-diacylglycerol--glycerol-3-phosphate 3-phosphatidyltransferase, mitochondrial (PGS1)

## References
PMID 16678169, PMID 21173190, PMID 22409430, PMID 16460752, PMID 24549054, PMID 7772607, PMID 14702039, PMID 17974005